A KEGG organism pathway
Organism: Elizabethkingia sp. M8 (Prokaryotes > Bacteria > Bacteroidota > Elizabethkingia)
Projected from a reference pathway through KEGG orthologs, so not all of it need apply to this organism.

[Interactions and regulation (reference wiring, genes placed by orthology)]
* JCR23_18315 [acrA] group (JCR23_18315 [acrA], JCR23_08140 [acrA], JCR23_16220 [acrA], JCR23_00655 [acrA], JCR23_04635 [acrA], JCR23_04765 [acrA], JCR23_05090 [acrA], JCR23_05310 [acrA]) binds JCR23_05315 [acrB].
* The complex of JCR23_18315 [acrA] group + JCR23_05315 [acrB] binds JCR23_11235 [tolC] group (JCR23_11235 [tolC], JCR23_01225 [tolC], JCR23_11075 [tolC], JCR23_05085 [tolC]).
* lpxA activates KDO2-lipid A.

[Genes]
* eptA (JCR23_16880): phosphoethanolamine--lipid A transferase EptA [K03760; EC 2.7.8.43]
* JCR23_12185: N-acetylmuramoyl-L-alanine amidase [K01448; EC 3.5.1.28]
* JCR23_12215: trypsin-like peptidase domain-containing protein [K04771; EC 3.4.21.107]
* JCR23_01580: peptidylprolyl isomerase [K03767; EC 5.2.1.8]
* JCR23_18315: efflux RND transporter periplasmic adaptor subunit [K03585]
* JCR23_08140: efflux RND transporter periplasmic adaptor subunit [K03585]
* JCR23_16220: efflux RND transporter periplasmic adaptor subunit [K03585]
* JCR23_00655: efflux RND transporter periplasmic adaptor subunit [K03585]
* JCR23_04635: efflux RND transporter periplasmic adaptor subunit [K03585]
* JCR23_04765: efflux RND transporter periplasmic adaptor subunit [K03585]
* JCR23_05090: efflux RND transporter periplasmic adaptor subunit [K03585]
* JCR23_05310: efflux RND transporter periplasmic adaptor subunit [K03585]
* JCR23_05315: efflux RND transporter permease subunit [K18138]
* JCR23_11235: TolC family protein [K12340]
* JCR23_01225: TolC family protein [K12340]
* JCR23_11075: TolC family protein [K12340]
* JCR23_05085: TolC family protein [K12340]
* lpxA (JCR23_05705): acyl-ACP--UDP-N-acetylglucosamine O-acyltransferase [K00677; EC 2.3.1.129]

This pathway is Cationic antimicrobial peptide (CAMP) resistance - Elizabethkingia sp. M8.
KEGG pathway eliz01503
Class: Human Diseases > Drug resistance: antimicrobial
